SRR9219851.asm1 (Gibbons-Lab/2021_microbiome_course_data): penicillin breakdown
Organism: an organism or community that the file does not name
3 reactions and 4 genes.
The model file names no subsystems; reactions are grouped by the subsystem or pathway that their identifiers have in BiGG, VMH, KEGG or MetaCyc, so a group may be only a fragment of its pathway.

- 6 Aminopenicillanic acid [extracellular space] <=> 6 Aminopenicillanic acid [periplasm]. 6 aminopenicillanic acid transport via outer membrane porin, encoded by k141_148_11 or k141_200_1 or k141_21_5 or k141_235_40. MetaNetX MNXR95094.
- H2O + Penicillin G C16H18N2O4S <=> 6 Aminopenicillanic acid + Phenylacetic acid in the periplasm. Penicillin Amidase (EC 3.5.1.11), no gene assigned. KEGG R04103; MetaNetX MNXR102481.
- Penicillin G C16H18N2O4S [extracellular space] <=> Penicillin G C16H18N2O4S [periplasm]. Penicillin transport via outer membrane porin, encoded by k141_148_11 or k141_200_1 or k141_21_5 or k141_235_40. MetaNetX MNXR102484.